Chlorocyclohexane and chlorobenzene degradation in Moraxella catarrhalis BBH18
Subsystem of 1236608.7 (emmamglass/PATHGENN), a genome-scale metabolic model of Moraxella catarrhalis BBH18. It holds 10 reactions and 4 genes.
The model file names no subsystems; reactions are grouped by the subsystem or pathway that their identifiers have in BiGG, VMH, KEGG or MetaCyc, so a group may be only a fragment of its pathway.
The model names genes by KEGG entries, such as mmai:sS8_2508. These are probably homologs, not this organism's own genes.

reaction | equation | compartment | EC | gene rule | PMID
rxn03706 | 4-Chlorocatechol + O2 -> 5-Chloro-2-hydroxymuconic semialdehyde + H+ | cytosol | 1.13.11.2 | mmai:sS8_2508 | -
4-carboxymethylenebut-2-en-4-olide lactonohydrolase | trans-4-Carboxymethylenebut-2-en-4-olide + H2O <-> Maleylacetate + H+ | cytosol | 3.1.1.45 | xba:C7S18_18470 or nmv:NITMOv2_1414 | -
4-Carboxymethylenebut-2-en-4-olide lactonohydrolase | 4-Carboxymethylenebut-2-en-4-olide + H2O <-> H+ + Maleylacetate | cytosol | 3.1.1.45 | xba:C7S18_18470 or nmv:NITMOv2_1414 | -
4-carboxymethylenebut-2-en-4-olide lactonohydrolase | 2,5-Dichloro-carboxymethylenebut-2-en-4-olide + H2O -> 2,5-Dichloro-4-oxohex-2-enedioate + H+ | cytosol | 3.1.1.45 | xba:C7S18_18470 or nmv:NITMOv2_1414 | -
2,3,5-trichlorodienelactone lactonohydrolase | 2,3,5-Trichlorodienelactone + H2O -> 2,3,5-Trichloromaleylacetate + H+ | cytosol | 3.1.1.45 | xba:C7S18_18470 or nmv:NITMOv2_1414 | -
Protoanemonin lactonohydrolase | Protoanemonin + H2O <-> cis-Acetylacrylate + H+ | cytosol | 3.1.1.45 | xba:C7S18_18470 or nmv:NITMOv2_1414 | -
1,3,4,6-Tetrachloro-1,4-cyclohexadiene chlorohydrolase | 1,3,4,6-Tetrachloro-1,4-cyclohexadiene + H2O <-> H+ + Cl- + 2,4,5-Trichloro-2,5-cyclohexadiene-1-ol | cytosol | 3.8.1.5 | dia:Dtpsy_1592 | -
LINB2-RXN | 2,4,5-Trichloro-2,5-cyclohexadiene-1-ol + H2O <-> 2,5-Dichloro-2,5-cyclohexadiene-1,4-diol + H+ + Cl- | cytosol | 3.8.1.5 | dia:Dtpsy_1592 | -
beta-hexachlorocyclohexane halidohydrolase | beta-BHC + H2O <-> beta-2,3,4,5,6-Pentachlorocyclohexanol + H+ + Cl- | cytosol | 3.8.1.5 | dia:Dtpsy_1592 | -
beta-2,3,4,5,6-Pentachlorocyclohexanol halidohydrolase | H2O + beta-2,3,4,5,6-Pentachlorocyclohexanol <-> beta-2,3,5,6-Tetrachloro-1,4-cyclohexanediol + H+ + Cl- | cytosol | 3.8.1.5 | dia:Dtpsy_1592 | -

Genes: mmai:sS8_2508, xba:C7S18_18470, nmv:NITMOv2_1414, dia:Dtpsy_1592